# Chlorocyclohexane and chlorobenzene degradation - Brucella pinnipedialis 6/566
KEGG pathway bpv00361
Organism: Brucella pinnipedialis 6/566 (Prokaryotes > Bacteria > Alphaproteobacteria > Brucella)
Derived from the reference map by orthology, which does not show that the pathway is active here.
Class: Metabolism > Xenobiotics biodegradation and metabolism

[Reactions]
- Chloroacetic acid => Glycolate. Chloroacetic acid + H2O <=> Glycolate + Hydrochloric acid (R05287, EC 3.8.1.2). Catalysed by 2-haloacid dehalogenase: dehII (DK65_792).
- 4-Chlorocatechol => 5-Chloro-2-hydroxymuconic semialdehyde. 4-Chlorocatechol + Oxygen <=> 5-Chloro-2-hydroxymuconic semialdehyde (R05406, EC 1.13.11.2). Catalysed by catechol 2,3-dioxygenase: DK65_522.
